One subsystem of model_Cauris2020 (icakin/Candidas), a genome-scale metabolic model of an organism or community that the file does not name: 5 reactions and 14 genes.

- C00003_NAD+ + C00601_Phenylacetaldehyde + C00001 <-> C00004_NADH + C00080_H+ + C07086_Phenylacetic acid in the cytoplasmic. Phenylacetaldehyde + NAD+ + H2O <=> Phenylacetic acid + NADH + H+ (EC 1.2.1.39), no gene assigned.
- C02505_2-Phenylacetamide + C00001 <-> C00014_Ammonia + C07086_Phenylacetic acid in the cytoplasmic. 2-Phenylacetamide + H2O <=> Phenylacetic acid + Ammonia (EC 1.2.1.3), encoded by CJI97_004793 or CJI97_001455 or CJI97_002153 or CJI97_003239 or CJI97_003161 or CJI97_002791 or CJI97_001776.
- C01659_Acrylamide + C00001 -> C00511_Acrylic acid + C00014_Ammonia in the cytoplasmic. Acrylic acid + Ammonia => Acrylamide + H2O (EC 3.5.1.4), encoded by CJI97_005146 or CJI97_004562 or CJI97_004570 or CJI97_001311.
- C07086_Phenylacetic acid + C03024_[Reduced NADPH---hemoprotein reductase] + C00007_Oxygen + 2 C00080_H+ <-> C00001 + C03161_[Oxidized NADPH---hemoprotein reductase] + C05852_2-Hydroxyphenylacetate in the mitochondria. Phenylacetic acid + [Reduced NADPH---hemoprotein reductase] + Oxygen <=> 2-Hydroxyphenylacetate + [Oxidized NADPH---hemoprotein reductase] + H2O (EC 1.14.14.54), encoded by CJI97_001232.
- C00601_Phenylacetaldehyde + C00001 + C00003_NAD+ <-> C07086_Phenylacetic acid + C00080_H+ + C00004_NADH in the mitochondria. Phenylacetaldehyde + NAD+ + H2O <=> Phenylacetic acid + NADH + H+ (EC 1.2.1.5), encoded by CJI97_003276 or CJI97_001327.

Subsystem: Styrene degradation